One subsystem of filtered-Reactions.tbl (DriesClose/Validation-PaRMMoSaHN), a genome-scale metabolic model of an organism or community that the file does not name: 15 reactions and 3 genes.

- H+ + NADPH + 4-Coumaroyl-CoA ⇌ NADP + CoA + p-Coumaraldehyde in the cytosol. 4-Hydroxycinnamyl aldehyde:NADP+ oxidoreductase (CoA-hydroxycinnamoylating) (EC 1.2.1.44), encoded by EABAIN_07845.
- H+ + NADPH + p-Coumaraldehyde ⇌ NADP + p-Coumaryl alcohol in the cytosol. 4-Coumaryl alcohol:NADP+ oxidoreductase (EC 1.1.1.195), encoded by EABAIN_09850.
- NADP + CoA + Caffeyl aldehyde ⇌ H+ + NADPH + Caffeoyl-CoA in the cytosol. Caffeic aldehyde:NADP+ oxidoreductase (CoA-caffeoylating) (EC 1.2.1.44), encoded by EABAIN_07845.
- S-Adenosyl-L-methionine + Caffeoyl-CoA ⇌ H+ + S-Adenosyl-homocysteine + Feruloyl-CoA in the cytosol. S-Adenosyl-L-methionine:caffeoyl-CoA 3-O-methyltransferase (EC 2.1.1.104), encoded by EABAIN_09330.
- S-Adenosyl-L-methionine + 5-Hydroxyferuloyl-CoA ⇌ 2 H+ + S-Adenosyl-homocysteine + Sinapoyl-CoA in the cytosol. S-adenosyl-L-methionine:caffeoyl-CoA 3-O-methyltransferase (EC 2.1.1.104), encoded by EABAIN_09330.
- H+ + NADPH + Sinapoyl-CoA ⇌ NADP + CoA + Sinapaldehyde in the cytosol. sinapoyl aldehyde:NADP+ oxidoreductase (CoA-sinapoylating) (EC 1.2.1.44), encoded by EABAIN_07845.
- H+ + NADPH + Sinapaldehyde ⇌ NADP + Sinapyl alcohol in the cytosol. Sinapyl alcohol:NADP+ oxidoreductase (EC 1.1.1.195), encoded by EABAIN_09850.
- NADP + CoA + Ferulaldehyde ⇌ H+ + NADPH + Feruloyl-CoA in the cytosol. Coniferyl aldehyde:NADP+ oxidoreductase (CoA-feruloylating) (EC 1.2.1.44), encoded by EABAIN_07845.
- ATP + CoA + Ferulate → PPi + H+ + AMP + Feruloyl-CoA in the cytosol. Ferulate:CoA ligase (AMP-forming) (EC 6.2.1.34), no gene assigned.
- NADP + CoA + Cinnamaldehyde ⇌ H+ + NADPH + Cinnamoyl-CoA in the cytosol. cinnamaldehyde:NADP+ oxidoreductase (CoA-cinnamoylating) (EC 1.2.1.44), encoded by EABAIN_07845.
- NADP + Coniferol ⇌ H+ + NADPH + Ferulaldehyde in the cytosol. coniferyl alcohol:NADP+ oxidoreductase (EC 1.1.1.195), encoded by EABAIN_09850.
- H+ + NADPH + Cinnamaldehyde ⇌ NADP + Styrylcarbinol in the cytosol. cinnamyl-alcohol:NADP+ oxidoreductase (EC 1.1.1.195), encoded by EABAIN_09850.
- NADPH + 5-Hydroxyferuloyl-CoA ⇌ NADP + CoA + 5-Hydroxyconiferaldehyde in the cytosol. cinnamaldehyde:NADP+ oxidoreductase (CoA-cinnamoylating) (EC 1.2.1.44), encoded by EABAIN_07845.
- H+ + NADPH + 5-Hydroxyconiferaldehyde ⇌ NADP + 5-Hydroxyconiferyl alcohol in the cytosol. cinnamyl-alcohol:NADP+ oxidoreductase (EC 1.1.1.195), encoded by EABAIN_09850.
- H+ + NADPH + Caffeyl aldehyde ⇌ NADP + Caffeyl alcohol in the cytosol. cinnamyl-alcohol:NADP+ oxidoreductase (EC 1.1.1.195), encoded by EABAIN_09850.

Genes: EABAIN_07845, EABAIN_09330, EABAIN_09850

Subsystem: phenylpropanoid biosynthesis